Path2Models BMID000000140804: Ascorbate and aldarate metabolism
Organism: Jonesia denitrificans (strain ATCC 14870 / DSM 20603 / CIP 55134)
4 reactions and 5 genes.
The model assigns no subsystems; reactions are grouped by the KEGG pathway of their KEGG reaction, so a group may be only a fragment of its pathway. Arrows are two-way because the pipeline did not curate directions.

1. L-ribulose-5-phosphate 4-epimerase (MNXR4588_i), EC 5.1.3.4
   D-xylulose 5-phosphate(2-) <=> L-ribulose 5-phosphate(2-)  (intracellular)
   Genes: Jden_0497 or MetaCyc_GH77_510_MONOMER

2. 2,5-dioxopentanoate:NADP+ 5-oxidoreductase (MNXR5727_i), EC 1.2.1.-, 1.2.1.26, 1.2.1.3
   H2O + NADP(+) + 2,5-dioxopentanoate <=> 2 H(+) + 2-oxoglutarate + NADPH  (intracellular)
   Genes: Jden_1965

3. UDP-glucose:NAD+ 6-oxidoreductase (MNXR24865_i), EC 1.1.1.22
   H2O + UDP-D-glucose(2-) + 2 NAD(+) <=> 3 H(+) + 2 NADH(2-) + UDP-alpha-D-glucuronate(3-)  (intracellular)
   Genes: Jden_0034 or MetaCyc_GH77_37_MONOMER

4. D-Glucuronolactone:NAD+ oxidoreductase (MNXR31570_i), EC 1.2.1.3
   3 H(+) + NADH(2-) + D-glucarate <=> D-glucurono-6,3-lactone + 2 H2O + NAD(+)  (intracellular)
   Genes: Jden_1965